Model Exported from COBRA Toolbox (hongzhonglu/yeast_GEM_multi_omics_analysis): Arginine and proline metabolism
Organism: Saccharomyces cerevisiae S288C
24 reactions and 14 genes.

1. adenosylmethionine decarboxylase (r_0145)
   H+ + S-adenosyl-L-methionine -> carbon dioxide + S-adenosylmethioninamine  (cytoplasm)
   Genes: SPE2 [YOL052C]

2. spermidine synthase (r_1001)
   putrescine + S-adenosylmethioninamine -> 5'-S-methyl-5'-thioadenosine + H+ + spermidine  (cytoplasm)
   Genes: SPE3 [YPR069C]

3. deoxyhypusine synthase, cytosolic/mitochondrial (r_0331)
   H2O + spermidine + ubiquinone-6 -> 4-aminobutanal + trimethylenediamine + ubiquinol-6  (cytoplasm)
   Genes: DYS1 [YHR068W]

4. 4-Aminobutyraldehyde:NAD+ oxidoreductase (r_4292)
   4-aminobutanal + H2O + NADP(+) <-> gamma-aminobutyrate + 2 H+ + NADPH  (cytoplasm)
   Genes: HFD1 [YMR110C]
   Note: added after new annotation (PR #142)

5. 4-aminobutanal:NAD+ 1-oxidoreductase; 4-aminobutyraldehyde:NAD+ oxidoreductase (r_4293)
   4-aminobutanal + H2O + NAD -> gamma-aminobutyrate + 2 H+ + NADH  (cytoplasm)
   Genes: HFD1 [YMR110C]
   Note: added after new annotation (PR #142)

6. spermine synthase (r_1002)
   S-adenosylmethioninamine + spermidine -> 5'-S-methyl-5'-thioadenosine + H+ + spermine  (cytoplasm)
   Genes: SPE4 [YLR146C]

7. poylamine oxidase (r_0937)
   H2O + oxygen + spermine -> 3-aminopropanal + hydrogen peroxide + spermidine  (cytoplasm)
   Genes: FMS1 [YMR020W]

8. spermidine acetyltransferase (r_2050)
   acetyl-CoA + spermidine -> coenzyme A + H+ + N(1)-acetylspermidine  (cytoplasm)

9. diamine transaminase (r_1739)
   acetyl-CoA + spermine -> coenzyme A + H+ + N(1)-acetylspermine  (cytoplasm)
   Genes: PAA1 [YDR071C]

10. L-erythro-4-hydroxyglutamate:2-oxoglutarate aminotransferase (r_0681)
   2-oxoglutarate + erythro-4-hydroxy-L-glutamic acid -> 4-hydroxy-2-oxoglutarate + L-glutamate  (cytoplasm)
   Genes: AAT2 [YLR027C]

11. glutamate 5-kinase (r_0468)
   ATP + L-glutamate -> ADP + L-gamma-glutamyl phosphate  (cytoplasm)
   Genes: PRO1 [YDR300C]

12. glutamate-5-semialdehyde dehydrogenase (r_0473)
   H+ + L-gamma-glutamyl phosphate + NADPH -> L-glutamic 5-semialdehyde + NADP(+) + phosphate  (cytoplasm)
   Genes: PRO2 [YOR323C]

13. L-glutamate 5-semialdehyde dehydratase (r_1887)
   L-glutamic 5-semialdehyde <-> 1-pyrroline-5-carboxylate + H+ + H2O  (cytoplasm)

14. pyrroline-5-carboxylate reductase (r_0957)
   1-pyrroline-5-carboxylate + 2 H+ + NADPH -> L-proline + NADP(+)  (cytoplasm)
   Genes: PRO3 [YER023W]

15. L-erythro-4-hydroxyglutamate:2-oxoglutarate aminotransferase (r_0682)
   2-oxoglutarate + erythro-4-hydroxy-L-glutamic acid -> 4-hydroxy-2-oxoglutarate + L-glutamate  (cytoplasm)
   Genes: AAT1 [YKL106W]

16. L-erythro-4-hydroxyglutamate:2-oxoglutarate aminotransferase (r_0683)
   2-oxoglutarate + erythro-4-hydroxy-L-glutamic acid -> 4-hydroxy-2-oxoglutarate + L-glutamate  (cytoplasm)
   Genes: AAT2 [YLR027C]

17. ornithine decarboxylase (r_0817)
   H+ + ornithine -> carbon dioxide + putrescine  (cytoplasm)
   Genes: SPE1 [YKL184W]

18. ornithine transaminase (r_0819)
   2-oxoglutarate + ornithine -> L-glutamate + L-glutamic 5-semialdehyde  (cytoplasm)
   Genes: CAR2 [YLR438W]

19. L-1-pyrroline-3-hydroxy-5-carboxylate spontaneous conversion to L-4-hydroxyglutamate semialdehyde (r_1871)
   1-pyrroline-3-hydroxy-5-carboxylic acid + H+ + H2O -> L-4-hydroxyglutamic semialdehyde  (cytoplasm)

20. N4-Acetylaminobutanal:NAD+ oxidoreductase (r_4302)
   H2O + NAD + N4-Acetylaminobutanal <-> 2 H+ + NADH + 4-Acetamidobutanoate  (cytoplasm)
   Genes: HFD1 [YMR110C]
   Note: added after new annotation (PR #142)

21. R07420 (r_4363)
   N-phosphocreatine -> phosphate + creatinine  (cytoplasm)

22. ATP:L-arginine Nomega-phosphotransferase (r_4366)
   ADP + H+ + N(omega)-phospho-L-arginine <-> ATP + L-arginine  (cytoplasm)

23. L-hydroxyproline reductase (NADP) (r_0687)
   1-pyrroline-3-hydroxy-5-carboxylic acid + 2 H+ + NADPH -> NADP(+) + trans-4-hydroxy-L-proline  (cytoplasm)
   Genes: PRO3 [YER023W]

24. trans-4-hydroxy-L-proline dehydrogenase (r_4760)
   NAD + trans-4-hydroxy-L-proline <-> 1-pyrroline-3-hydroxy-5-carboxylic acid + 2 H+ + NADH  (cytoplasm)
   Genes: PRO3 [YER023W]
   Note: New rxns from databases curation (PR #304)

Genes: SPE2, DYS1, PRO1, PRO2, AAT2, AAT1, PRO3, SPE1, CAR2, FMS1, SPE3, SPE4, PAA1, HFD1